SRR9220528.asm1 (Gibbons-Lab/2021_microbiome_course_data): Methylglyoxal Metabolism
Organism: an organism or community that the file does not name
6 reactions and 8 genes.
The model file names no subsystems; reactions are grouped by the subsystem or pathway that their identifiers have in BiGG, VMH, KEGG or MetaCyc, so a group may be only a fragment of its pathway.

1. Methylglyoxal synthase (MGSA), EC 4.2.3.3
   Dihydroxyacetone phosphate → Methylglyoxal + Phosphate  (cytosol)
   Genes: k141_0_269 (can also be spontaneous)

2. Aldose reductase (methylglyoxal) (ALR2), EC 1.1.1.-
   H+ + Methylglyoxal + NADPH → Acetol cytosol + NADP+  (cytosol)
   Genes: k141_0_47 or k141_17_38 or k141_34_99 or k141_43_53

3. D-Lactaldehyde:NAD+ 1-oxidoreductase (LALDO2x), EC 1.1.1.78, 1.1.1.79
   H+ + Methylglyoxal + NADH → D-Lactaldehyde + NAD+  (cytosol)
   Genes: k141_0_47 or k141_34_99

4. Lacaldehyde reductase (R-propane-1,2-diol forming) (LCARR), EC 1.1.1.77
   H+ + D-Lactaldehyde + NADH ⇌ (R)-Propane-1,2-diol + NAD+  (cytosol)
   Genes: k141_0_47

5. Lactoylglutathione lyase (LGTHL), EC 4.4.1.5
   Reduced glutathione + Methylglyoxal → (R)-S-Lactoylglutathione  (cytosol)
   Genes: k141_11_305 or k141_3_92

6. Hydroxyacylglutathione hydrolase (GLYOX), EC 3.1.2.6
   H2O + (R)-S-Lactoylglutathione → Reduced glutathione + H+ + D-Lactate  (cytosol)
   Genes: k141_26_32